Generated by homology with MetaCyc database (JunGeng/Microbiota-D3), a genome-scale metabolic model of Segatella copri DSM 18205: subsystems with one or two reactions (part 2 of 4)

ADP-L-glycero-beta-D-manno-heptose biosynthesis
1. D-sedoheptulose 7-phosphate isomerase, EC 5.3.1.28
   Sedoheptulose7-phosphate -> D-glycero-D-manno-heptose 7-phosphate  (system)
   Genes: LK433_RS04725 [WP_006849462.1]

brassicicene C biosynthesis
1. geranylgeranyl pyrophosphate synthase;geranylgeranyl diohosphate synthase;geranylgeranyl diphosphate synthase;omega,E,E,E-geranyl-geranyl diphosphate synthase;farnesyltranstransferase;fusicoccadiene synthase, EC 2.5.1.29
   isopentenyl diphosphate + (2E,6E)-farnesyl diphosphate -> geranylgeranyl diphosphate + diphosphate  (system)
   Genes: LK433_RS12925 [WP_006847789.1]

fusicoccin A biosynthesis
1. geranylgeranyl pyrophosphate synthase;geranylgeranyl diohosphate synthase;geranylgeranyl diphosphate synthase;omega,E,E,E-geranyl-geranyl diphosphate synthase;farnesyltranstransferase;fusicoccadiene synthase, EC 2.5.1.29
   isopentenyl diphosphate + (2E,6E)-farnesyl diphosphate -> geranylgeranyl diphosphate + diphosphate  (system)
   Genes: LK433_RS12925 [WP_006847789.1]

geranylgeranyl diphosphate biosynthesis
1. geranylgeranyl pyrophosphate synthase;geranylgeranyl diohosphate synthase;geranylgeranyl diphosphate synthase;omega,E,E,E-geranyl-geranyl diphosphate synthase;farnesyltranstransferase;fusicoccadiene synthase, EC 2.5.1.29
   isopentenyl diphosphate + (2E,6E)-farnesyl diphosphate -> geranylgeranyl diphosphate + diphosphate  (system)
   Genes: LK433_RS12925 [WP_006847789.1]

ophiobolin F biosynthesis
1. geranylgeranyl pyrophosphate synthase;geranylgeranyl diohosphate synthase;geranylgeranyl diphosphate synthase;omega,E,E,E-geranyl-geranyl diphosphate synthase;farnesyltranstransferase;fusicoccadiene synthase, EC 2.5.1.29
   isopentenyl diphosphate + (2E,6E)-farnesyl diphosphate -> geranylgeranyl diphosphate + diphosphate  (system)
   Genes: LK433_RS12925 [WP_006847789.1]

paspaline biosynthesis
1. geranylgeranyl pyrophosphate synthase;geranylgeranyl diohosphate synthase;geranylgeranyl diphosphate synthase;omega,E,E,E-geranyl-geranyl diphosphate synthase;farnesyltranstransferase;fusicoccadiene synthase, EC 2.5.1.29
   isopentenyl diphosphate + (2E,6E)-farnesyl diphosphate -> geranylgeranyl diphosphate + diphosphate  (system)
   Genes: LK433_RS12925 [WP_006847789.1]

plaunotol biosynthesis
1. geranylgeranyl pyrophosphate synthase;geranylgeranyl diohosphate synthase;geranylgeranyl diphosphate synthase;omega,E,E,E-geranyl-geranyl diphosphate synthase;farnesyltranstransferase;fusicoccadiene synthase, EC 2.5.1.29
   isopentenyl diphosphate + (2E,6E)-farnesyl diphosphate -> geranylgeranyl diphosphate + diphosphate  (system)
   Genes: LK433_RS12925 [WP_006847789.1]

flavin biosynthesis IV (mammalian)
1. riboflavin kinase, EC 2.7.1.26
   ATP + riboflavin -> ADP + FMN + H+  (system)
   Genes: LK433_RS01655 [WP_040553775.1]
2. FAD synthetase;FMN adenylyltransferase, EC 2.7.7.2
   ATP + FMN + H+ -> FAD + diphosphate  (system)
   Genes: LK433_RS01655 [WP_040553775.1]

polymyxin resistance
1. undecaprenyl-phosphate 4-deoxy-4-formamido-L-arabinose transferase, EC 2.4.2.53
   di-trans,octa-cis-undecaprenyl phosphate + UDP-4-deoxy-4-formamido-beta-L-arabinopyranose -> 4-deoxy-4-formamido-alpha-L-arabinopyranosyl ditrans,octacis-undecaprenyl phosphate + UDP  (system)
   Genes: LK433_RS12425 [WP_006846267.1]

D-allose degradation
1. allose-6-phosphate isomerase
   aldehydo-D-allose 6-phosphate <-> D-allulose 6-phosphate  (system)
   Genes: rpiB [WP_006846783.1]

pyridoxal 5'-phosphate biosynthesis I
1. 1-deoxy-D-xylulose-5-phosphate synthase;1-deoxy-D-xylulose 5-phosphate synthase;1-deoxyxylulose-5-phosphate synthase, EC 2.2.1.7
   D-glyceraldehyde 3-phosphate + H+ + pyruvate -> CO2 + 1-deoxy-D-xylulose 5-phosphate  (system)
   Genes: LK433_RS06270 [WP_006847203.1] or dxs [WP_006849382.1]
2. phosphoserine aminotransferase;phosphohydroxythreonine aminotransferase, EC 2.6.1.52
   (3R)-3-hydroxy-2-oxo-4 phosphooxybutanoate + L-glutamate <-> 2-oxoglutarate + 4-phosphooxy-L-threonine  (system)
   Genes: serC [WP_006849025.1]

thiazole biosynthesis II (aerobic bacteria)
1. 1-deoxy-D-xylulose-5-phosphate synthase;1-deoxy-D-xylulose 5-phosphate synthase;1-deoxyxylulose-5-phosphate synthase, EC 2.2.1.7
   D-glyceraldehyde 3-phosphate + H+ + pyruvate -> CO2 + 1-deoxy-D-xylulose 5-phosphate  (system)
   Genes: LK433_RS06270 [WP_006847203.1] or dxs [WP_006849382.1]
2. thiazole synthase;1-deoxy-D-xylulose 5-phosphate:thiol sulfurtransferase, EC 2.8.1.10
   2-iminoacetate + 1-deoxy-D-xylulose 5-phosphate + C-terminal Gly-NH-CH(2)-C(O)SH residue -> 2-[(2R,5Z)-2-carboxy-4-methylthiazol-5(2H)-ylidene]ethyl phosphate + C-terminal Gly-Gly residue + 2 H2O  (system)
   Genes: LK433_RS08450 [WP_006848698.1]
   Evidence: PMID 14567704

phosphatidylcholine resynthesis via glycerophosphocholine
1. phosphatidyl phospholipase B
   Lecithin + 2 H2O -> 2 Carboxylates + sn-glycero-3-phosphocholine + 2 H+  (system)
   Genes: LK433_RS08315 [WP_050758659.1]
   Evidence: PMID 15044461, 15611060, 16731034

pyrimidine deoxyribonucleotides de novo biosynthesis I
1. dUTP diphosphatase;dUTP pyrophosphohydrolase;deoxyuridine 5'-triphosphate nucleotidohydrolase;deoxyuridine triphosphatase, EC 3.6.1.23, 3.6.1.9
   dUTP + H2O -> dUMP + diphosphate + H+  (system)
   Genes: dut [WP_006847626.1]

pyrimidine deoxyribonucleotides de novo biosynthesis II
1. dUTP diphosphatase;dUTP pyrophosphohydrolase;deoxyuridine 5'-triphosphate nucleotidohydrolase;deoxyuridine triphosphatase, EC 3.6.1.23, 3.6.1.9
   dUTP + H2O -> dUMP + diphosphate + H+  (system)
   Genes: dut [WP_006847626.1]

pyrimidine deoxyribonucleotides de novo biosynthesis III
1. dUTP diphosphatase;dUTP pyrophosphohydrolase;deoxyuridine 5'-triphosphate nucleotidohydrolase;deoxyuridine triphosphatase, EC 3.6.1.23, 3.6.1.9
   dUTP + H2O -> dUMP + diphosphate + H+  (system)
   Genes: dut [WP_006847626.1]

pyrimidine deoxyribonucleotides dephosphorylation
1. dUTP diphosphatase;dUTP pyrophosphohydrolase;deoxyuridine 5'-triphosphate nucleotidohydrolase;deoxyuridine triphosphatase, EC 3.6.1.23, 3.6.1.9
   dUTP + H2O -> dUMP + diphosphate + H+  (system)
   Genes: dut [WP_006847626.1]

superpathway of pyrimidine deoxyribonucleotides de novo biosynthesis (E. coli)
1. dUTP diphosphatase;dUTP pyrophosphohydrolase;deoxyuridine 5'-triphosphate nucleotidohydrolase;deoxyuridine triphosphatase, EC 3.6.1.23, 3.6.1.9
   dUTP + H2O -> dUMP + diphosphate + H+  (system)
   Genes: dut [WP_006847626.1]

conversion of succinate to propanoate
1. propionyl-CoA:succinate CoA transferase
   propanoyl-CoA + succinate <-> propanoate + succinyl-CoA  (system)
   Genes: LK433_RS02220 [WP_006848885.1]

dTDP-3-acetamido-3,6-dideoxy-alpha-D-glucose biosynthesis
1. glucose-1-phosphate thymidylyltransferase;dTDP-glucose pyrophosphorylase, EC 2.7.7.24
   alpha-D-glucopyranose 1-phosphate + H+ + dTTP -> dTDP-alpha-D-glucose + diphosphate  (system)
   Genes: rfbA [WP_006846431.1]
2. dTDP-glucose 4,6-dehydratase;dTDP-D-glucose 4,6-dehydratase;dTDP-glucose-4,6-dehydratase, EC 4.2.1.46
   dTDP-alpha-D-glucose -> dTDP-4-dehydro-6-deoxy-alpha-D-glucopyranose + H2O  (system)
   Genes: LK433_RS06625 [WP_006847283.1]

dTDP-6-deoxy-alpha-D-allose biosynthesis
1. glucose-1-phosphate thymidylyltransferase;dTDP-glucose pyrophosphorylase, EC 2.7.7.24
   alpha-D-glucopyranose 1-phosphate + H+ + dTTP -> dTDP-alpha-D-glucose + diphosphate  (system)
   Genes: rfbA [WP_006846431.1]
2. dTDP-glucose 4,6-dehydratase;dTDP-D-glucose 4,6-dehydratase;dTDP-glucose-4,6-dehydratase, EC 4.2.1.46
   dTDP-alpha-D-glucose -> dTDP-4-dehydro-6-deoxy-alpha-D-glucopyranose + H2O  (system)
   Genes: LK433_RS06625 [WP_006847283.1]

dTDP-D-beta-fucofuranose biosynthesis
1. glucose-1-phosphate thymidylyltransferase;dTDP-glucose pyrophosphorylase, EC 2.7.7.24
   alpha-D-glucopyranose 1-phosphate + H+ + dTTP -> dTDP-alpha-D-glucose + diphosphate  (system)
   Genes: rfbA [WP_006846431.1]
2. dTDP-glucose 4,6-dehydratase;dTDP-D-glucose 4,6-dehydratase;dTDP-glucose-4,6-dehydratase, EC 4.2.1.46
   dTDP-alpha-D-glucose -> dTDP-4-dehydro-6-deoxy-alpha-D-glucopyranose + H2O  (system)
   Genes: LK433_RS06625 [WP_006847283.1]

dTDP-D-desosamine biosynthesis
1. glucose-1-phosphate thymidylyltransferase;dTDP-glucose pyrophosphorylase, EC 2.7.7.24
   alpha-D-glucopyranose 1-phosphate + H+ + dTTP -> dTDP-alpha-D-glucose + diphosphate  (system)
   Genes: rfbA [WP_006846431.1]
2. dTDP-glucose 4,6-dehydratase;dTDP-D-glucose 4,6-dehydratase;dTDP-glucose-4,6-dehydratase, EC 4.2.1.46
   dTDP-alpha-D-glucose -> dTDP-4-dehydro-6-deoxy-alpha-D-glucopyranose + H2O  (system)
   Genes: LK433_RS06625 [WP_006847283.1]

dTDP-D-forosamine biosynthesis
1. glucose-1-phosphate thymidylyltransferase;dTDP-glucose pyrophosphorylase, EC 2.7.7.24
   alpha-D-glucopyranose 1-phosphate + H+ + dTTP -> dTDP-alpha-D-glucose + diphosphate  (system)
   Genes: rfbA [WP_006846431.1]
2. dTDP-glucose 4,6-dehydratase;dTDP-D-glucose 4,6-dehydratase;dTDP-glucose-4,6-dehydratase, EC 4.2.1.46
   dTDP-alpha-D-glucose -> dTDP-4-dehydro-6-deoxy-alpha-D-glucopyranose + H2O  (system)
   Genes: LK433_RS06625 [WP_006847283.1]

dTDP-D-olivose, dTDP-D-oliose and dTDP-D-mycarose biosynthesis
1. glucose-1-phosphate thymidylyltransferase;dTDP-glucose pyrophosphorylase, EC 2.7.7.24
   alpha-D-glucopyranose 1-phosphate + H+ + dTTP -> dTDP-alpha-D-glucose + diphosphate  (system)
   Genes: rfbA [WP_006846431.1]
2. dTDP-glucose 4,6-dehydratase;dTDP-D-glucose 4,6-dehydratase;dTDP-glucose-4,6-dehydratase, EC 4.2.1.46
   dTDP-alpha-D-glucose -> dTDP-4-dehydro-6-deoxy-alpha-D-glucopyranose + H2O  (system)
   Genes: LK433_RS06625 [WP_006847283.1]

dTDP-L-megosamine biosynthesis
1. glucose-1-phosphate thymidylyltransferase;dTDP-glucose pyrophosphorylase, EC 2.7.7.24
   alpha-D-glucopyranose 1-phosphate + H+ + dTTP -> dTDP-alpha-D-glucose + diphosphate  (system)
   Genes: rfbA [WP_006846431.1]
2. dTDP-glucose 4,6-dehydratase;dTDP-D-glucose 4,6-dehydratase;dTDP-glucose-4,6-dehydratase, EC 4.2.1.46
   dTDP-alpha-D-glucose -> dTDP-4-dehydro-6-deoxy-alpha-D-glucopyranose + H2O  (system)
   Genes: LK433_RS06625 [WP_006847283.1]

dTDP-L-mycarose biosynthesis
1. glucose-1-phosphate thymidylyltransferase;dTDP-glucose pyrophosphorylase, EC 2.7.7.24
   alpha-D-glucopyranose 1-phosphate + H+ + dTTP -> dTDP-alpha-D-glucose + diphosphate  (system)
   Genes: rfbA [WP_006846431.1]
2. dTDP-glucose 4,6-dehydratase;dTDP-D-glucose 4,6-dehydratase;dTDP-glucose-4,6-dehydratase, EC 4.2.1.46
   dTDP-alpha-D-glucose -> dTDP-4-dehydro-6-deoxy-alpha-D-glucopyranose + H2O  (system)
   Genes: LK433_RS06625 [WP_006847283.1]

dTDP-L-olivose biosynthesis
1. glucose-1-phosphate thymidylyltransferase;dTDP-glucose pyrophosphorylase, EC 2.7.7.24
   alpha-D-glucopyranose 1-phosphate + H+ + dTTP -> dTDP-alpha-D-glucose + diphosphate  (system)
   Genes: rfbA [WP_006846431.1]
2. dTDP-glucose 4,6-dehydratase;dTDP-D-glucose 4,6-dehydratase;dTDP-glucose-4,6-dehydratase, EC 4.2.1.46
   dTDP-alpha-D-glucose -> dTDP-4-dehydro-6-deoxy-alpha-D-glucopyranose + H2O  (system)
   Genes: LK433_RS06625 [WP_006847283.1]

dTDP-N-acetylthomosamine biosynthesis
1. glucose-1-phosphate thymidylyltransferase;dTDP-glucose pyrophosphorylase, EC 2.7.7.24
   alpha-D-glucopyranose 1-phosphate + H+ + dTTP -> dTDP-alpha-D-glucose + diphosphate  (system)
   Genes: rfbA [WP_006846431.1]
2. dTDP-glucose 4,6-dehydratase;dTDP-D-glucose 4,6-dehydratase;dTDP-glucose-4,6-dehydratase, EC 4.2.1.46
   dTDP-alpha-D-glucose -> dTDP-4-dehydro-6-deoxy-alpha-D-glucopyranose + H2O  (system)
   Genes: LK433_RS06625 [WP_006847283.1]

dTDP-N-acetylviosamine biosynthesis
1. glucose-1-phosphate thymidylyltransferase;dTDP-glucose pyrophosphorylase, EC 2.7.7.24
   alpha-D-glucopyranose 1-phosphate + H+ + dTTP -> dTDP-alpha-D-glucose + diphosphate  (system)
   Genes: rfbA [WP_006846431.1]
2. dTDP-glucose 4,6-dehydratase;dTDP-D-glucose 4,6-dehydratase;dTDP-glucose-4,6-dehydratase, EC 4.2.1.46
   dTDP-alpha-D-glucose -> dTDP-4-dehydro-6-deoxy-alpha-D-glucopyranose + H2O  (system)
   Genes: LK433_RS06625 [WP_006847283.1]

dTDP-alpha-D-mycaminose biosynthesis
1. glucose-1-phosphate thymidylyltransferase;dTDP-glucose pyrophosphorylase, EC 2.7.7.24
   alpha-D-glucopyranose 1-phosphate + H+ + dTTP -> dTDP-alpha-D-glucose + diphosphate  (system)
   Genes: rfbA [WP_006846431.1]
2. dTDP-glucose 4,6-dehydratase;dTDP-D-glucose 4,6-dehydratase;dTDP-glucose-4,6-dehydratase, EC 4.2.1.46
   dTDP-alpha-D-glucose -> dTDP-4-dehydro-6-deoxy-alpha-D-glucopyranose + H2O  (system)
   Genes: LK433_RS06625 [WP_006847283.1]

dTDP-beta-L-4-epi-vancosamine biosynthesis
1. glucose-1-phosphate thymidylyltransferase;dTDP-glucose pyrophosphorylase, EC 2.7.7.24
   alpha-D-glucopyranose 1-phosphate + H+ + dTTP -> dTDP-alpha-D-glucose + diphosphate  (system)
   Genes: rfbA [WP_006846431.1]
2. dTDP-glucose 4,6-dehydratase;dTDP-D-glucose 4,6-dehydratase;dTDP-glucose-4,6-dehydratase, EC 4.2.1.46
   dTDP-alpha-D-glucose -> dTDP-4-dehydro-6-deoxy-alpha-D-glucopyranose + H2O  (system)
   Genes: LK433_RS06625 [WP_006847283.1]

dTDP-beta-L-digitoxose biosynthesis
1. glucose-1-phosphate thymidylyltransferase;dTDP-glucose pyrophosphorylase, EC 2.7.7.24
   alpha-D-glucopyranose 1-phosphate + H+ + dTTP -> dTDP-alpha-D-glucose + diphosphate  (system)
   Genes: rfbA [WP_006846431.1]
2. dTDP-glucose 4,6-dehydratase;dTDP-D-glucose 4,6-dehydratase;dTDP-glucose-4,6-dehydratase, EC 4.2.1.46
   dTDP-alpha-D-glucose -> dTDP-4-dehydro-6-deoxy-alpha-D-glucopyranose + H2O  (system)
   Genes: LK433_RS06625 [WP_006847283.1]

DIBOA-glucoside biosynthesis
1. Indole-3-glycerol phosphate lyase;;indoleglycerol phosphate aldolase;indole-3-glycerol phosphate lyase, EC 4.1.2.8
   (1S,2R)-1-C-(indol-3-yl)glycerol 3-phosphate <-> D-glyceraldehyde 3-phosphate + indole  (system)
   Genes: trpA [WP_006846326.1]

demethylmenaquinol-8 biosynthesis I
1. 1,4-dihydroxy-2-naphthoate octaprenyltransferase, EC 2.5.1.74
   1,4-dihydroxy-2-naphthoate + all-trans-octaprenyl diphosphate + H+ -> CO2 + demethylmenaquinol-8 + diphosphate  (system)
   Genes: menA [WP_006846709.1]

tRNA-uridine 2-thiolation (bacteria)
1. tRNA-specific 2-thiouridylase, EC 2.8.1.13
   ATP + A(H2) + TusE-S-sulfanylcysteine + a tRNA uridine34 -> AMP + an oxidized electron carrier + diphosphate + H+ + TusE-L-cysteine + a 2-thiouridine in tRNA  (system)
   Genes: mnmA [WP_040552972.1]
2. 5-carboxymethylaminomethyluridine-tRNA synthase
   an oxidized electron carrier + glycine + GTP + (-)CH2H4folate + H2O + a 2-thiouridine in tRNA -> DIHYDROFOLATE-GLU-N + A(H2) + GDP + 2 H+ + phosphate + a 5-carboxymethylaminomethyl-2-thiouridine34 in tRNA  (system)
   Genes: mnmG [WP_006848915.1]

L-isoleucine biosynthesis III
1. 2,3-dihydroxy-3-methylvalerate hydro-lyase;(R)-2,3-dihydroxy-3-methylpentanoate dehydratase;dihydroxy-acid dehydratase, EC 4.2.1.9
   (R)-2,3-dihydroxy-3-methylpentanoate -> (S)-3-methyl-2-oxopentanoate + H2O  (system)
   Genes: ilvD [WP_040552905.1]
2. (S)-2-aceto-2-hydroxybutanoate synthase;acetohydroxybutanoate synthase;pyruvate:2-oxobutanoate acetaldehydetransferase (decarboxylating), EC 2.2.1.6
   2-oxobutanoate + H+ + pyruvate -> (S)-2-aceto-2-hydroxybutanoate + CO2  (system)
   Genes: ilvB [WP_006847377.1]

L-valine biosynthesis
1. 2,3-dihydroxy-isovalerate dehydratase;(R)-2,3-dihydroxy-3-methylbutanoate dehydratase, EC 4.2.1.9
   (2R)-2,3-dihydroxy-3-methylbutanoate -> 3-methyl-2-oxobutanoate + H2O  (system)
   Genes: ilvD [WP_040552905.1]
2. pyruvate:pyruvate acetaldehydetransferase (decarboxylating);alpha-acetolactate synthase;(S)-2-acetolactate synthase, EC 2.2.1.6
   H+ + 2 pyruvate -> (S)-2-acetolactate + CO2  (system)
   Genes: ilvB [WP_006847377.1]

pyruvate fermentation to isobutanol (engineered)
1. 2,3-dihydroxy-isovalerate dehydratase;(R)-2,3-dihydroxy-3-methylbutanoate dehydratase, EC 4.2.1.9
   (2R)-2,3-dihydroxy-3-methylbutanoate -> 3-methyl-2-oxobutanoate + H2O  (system)
   Genes: ilvD [WP_040552905.1]
2. pyruvate:pyruvate acetaldehydetransferase (decarboxylating);alpha-acetolactate synthase;(S)-2-acetolactate synthase, EC 2.2.1.6
   H+ + 2 pyruvate -> (S)-2-acetolactate + CO2  (system)
   Genes: ilvB [WP_006847377.1]

CMP-diacetamido-8-epilegionaminic acid biosynthesis
1. UDP-N-acetylglucosamine 4,6-dehydratase;UDP-N-acetylglucosamine 4,6-dehydratase (configuration-inverting), EC 4.2.1.115
   UDP-N-acetyl-alpha-D-glucosamine -> UDP-2-acetamido-2,6-dideoxy-beta-L-arabino-hex-4-ulose + H2O  (system)
   Genes: LK433_RS14505 [WP_006848644.1]

CMP-pseudaminate biosynthesis
1. UDP-N-acetylglucosamine 4,6-dehydratase;UDP-N-acetylglucosamine 4,6-dehydratase (configuration-inverting), EC 4.2.1.115
   UDP-N-acetyl-alpha-D-glucosamine -> UDP-2-acetamido-2,6-dideoxy-beta-L-arabino-hex-4-ulose + H2O  (system)
   Genes: LK433_RS14505 [WP_006848644.1]

UDP-N-acetyl-beta-L-quinovosamine biosynthesis
1. UDP-N-acetylglucosamine 4,6-dehydratase;UDP-N-acetylglucosamine 4,6-dehydratase (configuration-inverting), EC 4.2.1.115
   UDP-N-acetyl-alpha-D-glucosamine -> UDP-2-acetamido-2,6-dideoxy-beta-L-arabino-hex-4-ulose + H2O  (system)
   Genes: LK433_RS14505 [WP_006848644.1]
2. UDP-2-acetamido-2,6-dideoxy-beta-L-arabino-hex-4-ulose 3-epimerase
   UDP-2-acetamido-2,6-dideoxy-beta-L-arabino-hex-4-ulose -> UDP-2-acetamido-2,6-dideoxy-beta-L-lyxo-4-hexulose  (system)
   Genes: LK433_RS14510 [WP_006848645.1]
   Evidence: PMID 12464616

superpathway of UDP-N-acetylglucosamine-derived O-antigen building blocks biosynthesis
1. UDP-N-acetylglucosamine 4,6-dehydratase;UDP-N-acetylglucosamine 4,6-dehydratase (configuration-inverting), EC 4.2.1.115
   UDP-N-acetyl-alpha-D-glucosamine -> UDP-2-acetamido-2,6-dideoxy-beta-L-arabino-hex-4-ulose + H2O  (system)
   Genes: LK433_RS14505 [WP_006848644.1]

2'-deoxy-alpha-D-ribose 1-phosphate degradation
1. deoxyribose-phosphate aldolase, EC 4.1.2.4
   DEOXY-RIBOSE-5P <-> acetaldehyde + D-glyceraldehyde 3-phosphate  (system)
   Genes: deoC [WP_006848908.1]

purine deoxyribonucleosides degradation I
1. deoxyinosine phosphorylase, EC 2.4.2.1
   2'-deoxyinosine + phosphate <-> 2-deoxy-alpha-D-ribose 1-phosphate + hypoxanthine  (system)
   Genes: LK433_RS12360 [WP_082231209.1]
2. deoxyguanosine phosphorylase, EC 2.4.2.1
   2'-deoxyguanosine + phosphate <-> 2-deoxy-alpha-D-ribose 1-phosphate + guanine  (system)
   Genes: LK433_RS12360 [WP_082231209.1]

purine deoxyribonucleosides degradation II
1. deoxyinosine phosphorylase, EC 2.4.2.1
   2'-deoxyinosine + phosphate <-> 2-deoxy-alpha-D-ribose 1-phosphate + hypoxanthine  (system)
   Genes: LK433_RS12360 [WP_082231209.1]
2. deoxyguanosine phosphorylase, EC 2.4.2.1
   2'-deoxyguanosine + phosphate <-> 2-deoxy-alpha-D-ribose 1-phosphate + guanine  (system)
   Genes: LK433_RS12360 [WP_082231209.1]

3,6-anhydro-alpha-L-galactopyranose degradation
1. 2-keto-3-deoxygluconate kinase;2-dehydro-3-deoxygluconokinase;2-keto-3-deoxy-gluconate kinase;2-dehydro-3-deoxy-D-gluconate kinase;2-dehydro-3-deoxygluconate kinase, EC 2.7.1.178, 2.7.1.45
   2-dehydro-3-deoxy-D-gluconate + ATP -> 2-dehydro-3-deoxy-D-gluconate 6-phosphate + ADP + H+  (system)
   Genes: LK433_RS00925 [WP_006847574.1] or LK433_RS09670 [WP_022121227.1]
2. 2,5-didehydro-3-deoxy-L-galactonate 5-reductase;2-dehydro-3-deoxy-D-gluconate 5-dehydrogenase;2-keto-3-deoxy-D-gluconate dehydrogenase, EC 1.1.1.127
   2-dehydro-3-deoxy-D-gluconate + NAD+ <-> 3-deoxy-D-glycero-2,5-hexodiulosonate + NADH + H+  (system)
   Genes: LK433_RS02910 [WP_006848086.1]

alginate degradation
1. 2-keto-3-deoxygluconate kinase;2-dehydro-3-deoxygluconokinase;2-keto-3-deoxy-gluconate kinase;2-dehydro-3-deoxy-D-gluconate kinase;2-dehydro-3-deoxygluconate kinase, EC 2.7.1.178, 2.7.1.45
   2-dehydro-3-deoxy-D-gluconate + ATP -> 2-dehydro-3-deoxy-D-gluconate 6-phosphate + ADP + H+  (system)
   Genes: LK433_RS00925 [WP_006847574.1] or LK433_RS09670 [WP_022121227.1]

N6-L-threonylcarbamoyladenosine37-modified tRNA biosynthesis
1. N6-L-threonylcarbamoyladenine synthase, EC 2.3.1.234
   (L-threonylcarbamoyl)adenylate + 16S -rRNA adenine -> AMP + N6-L-threonylcarbamoyladenine37-tRNAs  (system)
   Genes: tsaD [WP_006849042.1]

pyrimidine ribonucleosides salvage I
1. cytidine kinase, EC 2.7.1.213
   ATP + cytidine -> ADP + CMP + H+  (system)
   Genes: udk [WP_006847270.1]
2. uridine kinase, EC 2.7.1.48
   ATP + uridine -> ADP + H+ + UMP  (system)
   Genes: udk [WP_006847270.1]

archaetidylserine and archaetidylethanolamine biosynthesis
1. saturated archaetidylserine decarboxylase
   saturated archaetidylserine + H+ -> CO2 + saturated archaetidylethanolamine  (system)
   Genes: LK433_RS13490 [WP_006847852.1]
   Evidence: PMID 16243780
2. unsaturated archaetidylserine decarboxylase
   unsaturated archaetidylserine + H+ -> CO2 + unsaturated archaetidylethanolamine  (system)
   Genes: LK433_RS13490 [WP_006847852.1]
   Evidence: PMID 16243780

UTP and CTP de novo biosynthesis
1. CTP synthetase;CTP synthase, EC 6.3.4.2
   ATP + L-glutamine + UTP + H2O -> ADP + CTP + L-glutamate + 2 H+ + phosphate  (system)
   Genes: pyrG [WP_006847016.1]
2. UMP kinase, EC 2.7.4.22, 2.7.4.14
   ATP + UMP -> ADP + UDP  (system)
   Genes: pyrH [WP_006847854.1]

UTP and CTP dephosphorylation I
1. CTP synthetase;CTP synthase, EC 6.3.4.2
   ATP + L-glutamine + UTP + H2O -> ADP + CTP + L-glutamate + 2 H+ + phosphate  (system)
   Genes: pyrG [WP_006847016.1]

UTP and CTP dephosphorylation II
1. CTP synthetase;CTP synthase, EC 6.3.4.2
   ATP + L-glutamine + UTP + H2O -> ADP + CTP + L-glutamate + 2 H+ + phosphate  (system)
   Genes: pyrG [WP_006847016.1]

L-phenylalanine biosynthesis I
1. chorismate mutase, EC 5.4.99.5
   chorismate <-> prephenate  (system)
   Genes: LK433_RS06925 [WP_006847366.1]
2. prephenate dehydratase, EC 4.2.1.51
   prephenate + H+ <-> CO2 + 3-phenyl-2-oxopropanoate + H2O  (system)
   Genes: LK433_RS06925 [WP_006847366.1]

L-phenylalanine biosynthesis II
1. chorismate mutase, EC 5.4.99.5
   chorismate <-> prephenate  (system)
   Genes: LK433_RS06925 [WP_006847366.1]

L-tyrosine biosynthesis I
1. chorismate mutase, EC 5.4.99.5
   chorismate <-> prephenate  (system)
   Genes: LK433_RS06925 [WP_006847366.1]

L-tyrosine biosynthesis II
1. chorismate mutase, EC 5.4.99.5
   chorismate <-> prephenate  (system)
   Genes: LK433_RS06925 [WP_006847366.1]

L-tyrosine biosynthesis III
1. chorismate mutase, EC 5.4.99.5
   chorismate <-> prephenate  (system)
   Genes: LK433_RS06925 [WP_006847366.1]

bacilysin biosynthesis
1. chorismate mutase, EC 5.4.99.5
   chorismate <-> prephenate  (system)
   Genes: LK433_RS06925 [WP_006847366.1]
2. 3-[(2S,5R)-5-hydroxy-7-oxabicyclo[4.1.0]heptan-2-yl]-2-oxopropanoate aminotransferase
   3-[(2S,5R)-5-hydroxy-7-oxabicyclo[4.1.0]heptan-2-yl]-2-oxopropanoate + L-phenylalanine <-> L-dihydroanticapsin + 3-phenyl-2-oxopropanoate  (system)
   Genes: LK433_RS06930 [WP_006847367.1]
   Evidence: PMID 20052993

salinosporamide A biosynthesis
1. chorismate mutase, EC 5.4.99.5
   chorismate <-> prephenate  (system)
   Genes: LK433_RS06925 [WP_006847366.1]
2. 4-chloro-3-hydroxybutyryl-CoA dehydratase
   4-chloro-3-hydroxybutyryl-CoA -> 4-chloro-crotonyl-CoA + H2O  (system)
   Genes: LK433_RS06885 [WP_006847353.1]
   Evidence: PMID 19590008

type I lipoteichoic acid biosynthesis (S. aureus)
1. phosphatidate cytidylyltransferase;CTP:phosphatidate cytidyltransferase;CDP-diacylglycerol synthase, EC 2.7.7.41
   CTP + 1-acyl-2-hexadecenoyl-sn-glycero-3-phosphate + H+ -> CDP-DAG + diphosphate  (system)
   Genes: LK433_RS06020 [WP_006847150.1]

tunicamycin biosynthesis
1. UTP diphosphatase;UTP pyrophosphatase, EC 3.6.1.9
   UTP + H2O -> diphosphate + H+ + UMP  (system)
   Genes: LK433_RS08550 [WP_006848676.1]
   Evidence: PMID 12218018

cardiolipin biosynthesis I
1. cardiolipin synthase
   2 L-1-PHOSPHATIDYL-GLYCEROL -> CARDIOLIPIN + glycerol  (system)
   Genes: cls [WP_006847079.1] or LK433_RS11870 [WP_040552494.1]

lactose degradation III
1. lactose beta-galactosidase;lactose galactohydrolase;lactase, EC 3.2.1.108
   LACT + H2O -> beta-D-galactopyranose + D-Glucose  (system)
   Genes: LK433_RS12595 [WP_006847715.1]

3-dehydroquinate biosynthesis II (archaea)
1. aspartate kinase;aspartokinase, EC 2.7.2.4
   ATP + L-aspartate -> ADP + L-aspartyl-4-phosphate  (system)
   Genes: LK433_RS09045 [WP_006846458.1] or thrA [WP_006848735.1]
2. aspartate semialdehyde dehydrogenase;aspartate-beta-semialdehyde dehydrogenase;aspartate-semialdehyde dehydrogenase, EC 1.2.1.11
   L-aspartate 4-semialdehyde + NADP+ + phosphate <-> L-aspartyl-4-phosphate + NADPH + H+  (system)
   Genes: LK433_RS05385 [WP_006848280.1]

ectoine biosynthesis
1. aspartate kinase;aspartokinase, EC 2.7.2.4
   ATP + L-aspartate -> ADP + L-aspartyl-4-phosphate  (system)
   Genes: LK433_RS09045 [WP_006846458.1] or thrA [WP_006848735.1]
2. aspartate semialdehyde dehydrogenase;aspartate-beta-semialdehyde dehydrogenase;aspartate-semialdehyde dehydrogenase, EC 1.2.1.11
   L-aspartate 4-semialdehyde + NADP+ + phosphate <-> L-aspartyl-4-phosphate + NADPH + H+  (system)
   Genes: LK433_RS05385 [WP_006848280.1]

grixazone biosynthesis
1. aspartate kinase;aspartokinase, EC 2.7.2.4
   ATP + L-aspartate -> ADP + L-aspartyl-4-phosphate  (system)
   Genes: LK433_RS09045 [WP_006846458.1] or thrA [WP_006848735.1]
2. aspartate semialdehyde dehydrogenase;aspartate-beta-semialdehyde dehydrogenase;aspartate-semialdehyde dehydrogenase, EC 1.2.1.11
   L-aspartate 4-semialdehyde + NADP+ + phosphate <-> L-aspartyl-4-phosphate + NADPH + H+  (system)
   Genes: LK433_RS05385 [WP_006848280.1]

norspermidine biosynthesis
1. aspartate kinase;aspartokinase, EC 2.7.2.4
   ATP + L-aspartate -> ADP + L-aspartyl-4-phosphate  (system)
   Genes: LK433_RS09045 [WP_006846458.1] or thrA [WP_006848735.1]
2. aspartate semialdehyde dehydrogenase;aspartate-beta-semialdehyde dehydrogenase;aspartate-semialdehyde dehydrogenase, EC 1.2.1.11
   L-aspartate 4-semialdehyde + NADP+ + phosphate <-> L-aspartyl-4-phosphate + NADPH + H+  (system)
   Genes: LK433_RS05385 [WP_006848280.1]

L-asparagine degradation I
1. L-asparaginase, EC 3.5.1.38, 3.5.1.1
   L-asparagine + H2O -> ammonium + L-aspartate  (system)
   Genes: LK433_RS10945 [WP_006846869.1]

L-asparagine degradation III (mammalian)
1. L-asparaginase, EC 3.5.1.38, 3.5.1.1
   L-asparagine + H2O -> ammonium + L-aspartate  (system)
   Genes: LK433_RS10945 [WP_006846869.1]
2. aspartate aminotransferase;aspartate transaminase, EC 2.6.1.1
   2-oxoglutarate + L-aspartate <-> L-glutamate + oxaloacetate  (system)
   Genes: LK433_RS00020 [WP_006849146.1]

superpathway of L-aspartate and L-asparagine biosynthesis
1. L-asparaginase, EC 3.5.1.38, 3.5.1.1
   L-asparagine + H2O -> ammonium + L-aspartate  (system)
   Genes: LK433_RS10945 [WP_006846869.1]

L-asparagine biosynthesis II
1. L-aspartate:ammonia ligase (AMP-forming);asparagine synthetase, EC 6.3.1.1
   ammonium + ATP + L-aspartate -> AMP + L-asparagine + diphosphate + H+  (system)
   Genes: asnB [WP_006848363.1] or asnA [WP_040552876.1]

nitric oxide biosynthesis II (mammals)
1. arginosuccinate synthetase;argininosuccinate synthase, EC 6.3.4.5
   ATP + L-aspartate + L-citrulline -> AMP + L-arginino-succinate + diphosphate + H+  (system)
   Genes: LK433_RS00755 [WP_006847533.1]
2. argininosuccinate lyase;argininosuccinase, EC 4.3.2.1
   L-arginino-succinate <-> L-arginine + fumarate  (system)
   Genes: argH [WP_006848068.1]

L-arginine degradation III (arginine decarboxylase/agmatinase pathway)
1. arginine decarboxylase;arginine decarboxylase, degradative;pyruvoyl-dependent arginine decarboxylase;arginine decarboxylase, biosynthetic, EC 4.1.1.19
   L-arginine + H+ <-> agmatine + CO2  (system)
   Genes: speA [WP_006849200.1]

arginine dependent acid resistance
1. arginine decarboxylase;arginine decarboxylase, degradative;pyruvoyl-dependent arginine decarboxylase;arginine decarboxylase, biosynthetic, EC 4.1.1.19
   L-arginine + H+ <-> agmatine + CO2  (system)
   Genes: speA [WP_006849200.1]

putrescine biosynthesis I
1. arginine decarboxylase;arginine decarboxylase, degradative;pyruvoyl-dependent arginine decarboxylase;arginine decarboxylase, biosynthetic, EC 4.1.1.19
   L-arginine + H+ <-> agmatine + CO2  (system)
   Genes: speA [WP_006849200.1]

putrescine biosynthesis IV
1. arginine decarboxylase;arginine decarboxylase, degradative;pyruvoyl-dependent arginine decarboxylase;arginine decarboxylase, biosynthetic, EC 4.1.1.19
   L-arginine + H+ <-> agmatine + CO2  (system)
   Genes: speA [WP_006849200.1]

spermidine biosynthesis III
1. arginine decarboxylase;arginine decarboxylase, degradative;pyruvoyl-dependent arginine decarboxylase;arginine decarboxylase, biosynthetic, EC 4.1.1.19
   L-arginine + H+ <-> agmatine + CO2  (system)
   Genes: speA [WP_006849200.1]

L-arabinose degradation I
1. L-arabinose isomerase, EC 5.3.1.4
   L-Arabinose <-> L-ribulose  (system)
   Genes: araA [WP_006846779.1]
2. L-ribulose-5-phosphate 4-epimerase, EC 5.1.3.4
   L-ribulose 5-phosphate <-> D-xylulose 5-phosphate  (system)
   Genes: LK433_RS10520 [WP_006846778.1]

4-hydroxy-2(1H)-quinolone biosynthesis
1. anthranilate synthase, EC 4.1.3.27
   chorismate + L-glutamine <-> anthranilate + L-glutamate + H+ + pyruvate  (system)
   Genes: LK433_RS12140 [WP_006846328.1] or LK433_RS12135 [WP_006846329.1] or WP_040552679.1 or WP_082231226.1

acridone alkaloid biosynthesis
1. anthranilate synthase, EC 4.1.3.27
   chorismate + L-glutamine <-> anthranilate + L-glutamate + H+ + pyruvate  (system)
   Genes: LK433_RS12140 [WP_006846328.1] or LK433_RS12135 [WP_006846329.1] or WP_040552679.1 or WP_082231226.1

glycogen degradation I
1. amylomaltase;maltotriose alpha-1,4-glucanotransferase;maltotriose 4-alpha-glucanotransferase;maltotriose alpha-1,4-D-glucanotransferase, EC 2.4.1.25
   D-Glucose + maltotetraose <-> Maltose + maltotriose  (system)
   Genes: LK433_RS03565 [WP_006848542.1]
2. phosphoglucomutase;alpha-phosphoglucomutase, EC 5.4.2.2
   alpha-D-glucopyranose 1-phosphate <-> D-glucose-6-phosphate  (system)
   Genes: LK433_RS11210 [WP_006846929.1]

superpathway of dTDP-glucose-derived O-antigen building blocks biosynthesis
1. dTDP-6-deoxy-L-talose 4-dehydrogenase, EC 1.1.1.339
   dTDP-4-dehydro-beta-L-rhamnose + NADH + H+ -> dTDP-L-pneumose + NAD+  (system)
   Genes: rfbD [WP_006847282.1]

melibiose degradation
1. alpha-galactosidase;melibiose alpha-galactosidase, EC 3.2.1.22
   melibiose + H2O -> Galactose + D-Glucose  (system)
   Genes: LK433_RS00825 [WP_006847550.1]
   Evidence: PMID 5418105, 976079

allantoin degradation to ureidoglycolate I (urea producing)
1. allantoinase, EC 3.5.2.5
   (S)-(+)-allantoin + H2O -> allantoate + H+  (system)
   Genes: LK433_RS06480 [WP_006847249.1]

allantoin degradation to ureidoglycolate II (ammonia producing)
1. allantoinase, EC 3.5.2.5
   (S)-(+)-allantoin + H2O -> allantoate + H+  (system)
   Genes: LK433_RS06480 [WP_006847249.1]

L-alanine biosynthesis I
1. alanine racemase, EC 5.1.1.1
   L-alanine <-> D-alanine  (system)
   Genes: alr [WP_006848631.1]

L-alanine degradation I
1. alanine racemase, EC 5.1.1.1
   L-alanine <-> D-alanine  (system)
   Genes: alr [WP_006848631.1]

L-alanine degradation IV
1. alanine dehydrogenase;L-alanine dehydrogenase, EC 1.4.1.1
   L-alanine + NAD+ + H2O -> ammonium + NADH + H+ + pyruvate  (system)
   Genes: ald [WP_006848165.1]

L-alanine biosynthesis II
1. alanine aminotransferase;alanine:2-oxoglutarate aminotransferase;alanine transaminase;glutamatemdashpyruvate aminotransferase;L-alanine:2-oxoglutarate aminotransferase, EC 2.6.1.2
   2-oxoglutarate + L-alanine <-> L-glutamate + pyruvate  (system)
   Genes: LK433_RS11350 [WP_006846964.1]

L-alanine degradation II (to D-lactate)
1. alanine aminotransferase;alanine:2-oxoglutarate aminotransferase;alanine transaminase;glutamatemdashpyruvate aminotransferase;L-alanine:2-oxoglutarate aminotransferase, EC 2.6.1.2
   2-oxoglutarate + L-alanine <-> L-glutamate + pyruvate  (system)
   Genes: LK433_RS11350 [WP_006846964.1]

L-alanine degradation III
1. alanine aminotransferase;alanine:2-oxoglutarate aminotransferase;alanine transaminase;glutamatemdashpyruvate aminotransferase;L-alanine:2-oxoglutarate aminotransferase, EC 2.6.1.2
   2-oxoglutarate + L-alanine <-> L-glutamate + pyruvate  (system)
   Genes: LK433_RS11350 [WP_006846964.1]

(aminomethyl)phosphonate degradation
1. adenine phosphoribosyltransferase, EC 2.4.2.7
   adenine + 5-phospho-alpha-D-ribose 1-diphosphate -> AMP + diphosphate  (system)
   Genes: LK433_RS02105 [WP_006848913.1]

adenine and adenosine salvage I
1. adenine phosphoribosyltransferase, EC 2.4.2.7
   adenine + 5-phospho-alpha-D-ribose 1-diphosphate -> AMP + diphosphate  (system)
   Genes: LK433_RS02105 [WP_006848913.1]

adenine and adenosine salvage II
1. adenine phosphoribosyltransferase, EC 2.4.2.7
   adenine + 5-phospho-alpha-D-ribose 1-diphosphate -> AMP + diphosphate  (system)
   Genes: LK433_RS02105 [WP_006848913.1]

glyphosate degradation III
1. adenine phosphoribosyltransferase, EC 2.4.2.7
   adenine + 5-phospho-alpha-D-ribose 1-diphosphate -> AMP + diphosphate  (system)
   Genes: LK433_RS02105 [WP_006848913.1]

L-cysteine biosynthesis VI (from L-methionine)
1. S-adenosylhomocysteine nucleosidase, EC 3.2.2.9
   S-adenosyl-L-homocysteine + H2O -> adenine + S-ribosyl-L-homocysteine  (system)
   Genes: LK433_RS13160 [WP_006849085.1]
2. S-ribosylhomocysteine lyase, EC 4.4.1.21
   S-ribosyl-L-homocysteine -> autoinducer 2 + L-homocysteine  (system)
   Genes: LK433_RS13165 [WP_006849084.1]

S-adenosyl-L-methionine cycle I
1. S-adenosylhomocysteine nucleosidase, EC 3.2.2.9
   S-adenosyl-L-homocysteine + H2O -> adenine + S-ribosyl-L-homocysteine  (system)
   Genes: LK433_RS13160 [WP_006849085.1]
2. S-ribosylhomocysteine lyase, EC 4.4.1.21
   S-ribosyl-L-homocysteine -> autoinducer 2 + L-homocysteine  (system)
   Genes: LK433_RS13165 [WP_006849084.1]

autoinducer AI-2 biosynthesis I
1. S-adenosylhomocysteine nucleosidase, EC 3.2.2.9
   S-adenosyl-L-homocysteine + H2O -> adenine + S-ribosyl-L-homocysteine  (system)
   Genes: LK433_RS13160 [WP_006849085.1]
2. S-ribosylhomocysteine lyase, EC 4.4.1.21
   S-ribosyl-L-homocysteine -> autoinducer 2 + L-homocysteine  (system)
   Genes: LK433_RS13165 [WP_006849084.1]

autoinducer AI-2 biosynthesis II (Vibrio)
1. S-adenosylhomocysteine nucleosidase, EC 3.2.2.9
   S-adenosyl-L-homocysteine + H2O -> adenine + S-ribosyl-L-homocysteine  (system)
   Genes: LK433_RS13160 [WP_006849085.1]
2. S-ribosylhomocysteine lyase, EC 4.4.1.21
   S-ribosyl-L-homocysteine -> autoinducer 2 + L-homocysteine  (system)
   Genes: LK433_RS13165 [WP_006849084.1]

fatty acid beta-oxidation (peroxisome, yeast)
1. fatty acid:CoA ligase (AMP-forming);Long-chain-fatty-acid--CoA ligase 5;fatty acid-CoA ligase;Long-chain-fatty-acid--CoA ligase ACSBG1;short chain acyl-CoA synthetase;Long-chain-fatty-acid--CoA ligase 6;fatty acyl-CoA synthetase;Long-chain-fatty-acid--CoA ligase 3;2,3,4-saturated fatty acyl-CoA ligase;long-chain acyl-CoA synthetase;Long-chain-fatty-acid--CoA ligase ACSBG2;Long-chain-fatty-acid--CoA ligase 4, EC 6.2.1.3
   ATP + CoA + CPD66-39 -> AMP + diphosphate + Saturated-Fatty-Acyl-CoA  (system)
   Genes: LK433_RS11360 [WP_006846966.1]

fatty acid beta-oxidation I
1. fatty acid:CoA ligase (AMP-forming);Long-chain-fatty-acid--CoA ligase 5;fatty acid-CoA ligase;Long-chain-fatty-acid--CoA ligase ACSBG1;short chain acyl-CoA synthetase;Long-chain-fatty-acid--CoA ligase 6;fatty acyl-CoA synthetase;Long-chain-fatty-acid--CoA ligase 3;2,3,4-saturated fatty acyl-CoA ligase;long-chain acyl-CoA synthetase;Long-chain-fatty-acid--CoA ligase ACSBG2;Long-chain-fatty-acid--CoA ligase 4, EC 6.2.1.3
   ATP + CoA + CPD66-39 -> AMP + diphosphate + Saturated-Fatty-Acyl-CoA  (system)
   Genes: LK433_RS11360 [WP_006846966.1]

fatty acid beta-oxidation II (peroxisome)
1. fatty acid:CoA ligase (AMP-forming);Long-chain-fatty-acid--CoA ligase 5;fatty acid-CoA ligase;Long-chain-fatty-acid--CoA ligase ACSBG1;short chain acyl-CoA synthetase;Long-chain-fatty-acid--CoA ligase 6;fatty acyl-CoA synthetase;Long-chain-fatty-acid--CoA ligase 3;2,3,4-saturated fatty acyl-CoA ligase;long-chain acyl-CoA synthetase;Long-chain-fatty-acid--CoA ligase ACSBG2;Long-chain-fatty-acid--CoA ligase 4, EC 6.2.1.3
   ATP + CoA + CPD66-39 -> AMP + diphosphate + Saturated-Fatty-Acyl-CoA  (system)
   Genes: LK433_RS11360 [WP_006846966.1]

fatty acid beta-oxidation VI (peroxisome)
1. fatty acid:CoA ligase (AMP-forming);Long-chain-fatty-acid--CoA ligase 5;fatty acid-CoA ligase;Long-chain-fatty-acid--CoA ligase ACSBG1;short chain acyl-CoA synthetase;Long-chain-fatty-acid--CoA ligase 6;fatty acyl-CoA synthetase;Long-chain-fatty-acid--CoA ligase 3;2,3,4-saturated fatty acyl-CoA ligase;long-chain acyl-CoA synthetase;Long-chain-fatty-acid--CoA ligase ACSBG2;Long-chain-fatty-acid--CoA ligase 4, EC 6.2.1.3
   ATP + CoA + CPD66-39 -> AMP + diphosphate + Saturated-Fatty-Acyl-CoA  (system)
   Genes: LK433_RS11360 [WP_006846966.1]

L-cysteine biosynthesis I
1. serine acetyltransferase;serine O-acetyltransferase, EC 2.3.1.30
   acetyl-CoA + L-serine -> O-acetyl-L-serine + CoA  (system)
   Genes: LK433_RS12660 [WP_006847732.1]
2. cysteine synthase;L-cysteine synthase;O-acetylserine sulfhydrylase, EC 2.5.1.47
   O-acetyl-L-serine + hydrogen sulfide <-> acetate + L-cysteine + H+  (system)
   Genes: cysK [WP_006849407.1]

menaquinol-7 biosynthesis
1. S-adenosylmethionine:2-demethylmenaquinol-7 methyltransferase, EC 2.1.1.163
   demethylmenaquinol-7 + S-Adenosyl-L-methionine -> S-adenosyl-L-homocysteine + menaquinol-7 + H+  (system)
   Genes: ubiE [WP_006847237.1]

L-ornithine biosynthesis I
1. acetylornithine aminotransferase;acetylornithine transaminase;N-acetylornithine aminotransferase, EC 2.6.1.11
   2-oxoglutarate + N-acetyl-L-ornithine <-> N-acetyl-L-glutamate 5-semialdehyde + L-glutamate  (system)
   Genes: LK433_RS00765 [WP_006847535.1]